glycolysis IV (plant cytosol) in an organism or community that the file does not name
Subsystem of Andres (Talon-Jost/SynCom), a genome-scale metabolic model of an organism or community that the file does not name. It holds 35 reactions and 12 genes.

1. 2-phospho-D-glycerate hydro-lyase (phosphoenolpyruvate-forming), EC 4.2.1.11
   2-Phospho-D-glycerate ⇌ H2O + Phosphoenolpyruvate  (cytosol)
   Genes: gnl_DSMZ_unitig_0_quiver_consensus_1349908_1351194
   KEGG R00658; MetaNetX MNXR97932

2. ATP:pyruvate 2-O-phosphotransferase, EC 2.7.1.40
   H+ + ADP + Phosphoenolpyruvate → Pyruvate + ATP  (cytosol)
   Genes: gnl_DSMZ_unitig_0_quiver_consensus_1862643_1861252 or gnl_DSMZ_unitig_0_quiver_consensus_5559125_5560558
   KEGG R00200; MetaNetX MNXR103371

3. GTP:pyruvate 2-O-phosphotransferase, EC 2.7.1.40
   H+ + Phosphoenolpyruvate + GDP → Pyruvate + GTP  (cytosol)
   Genes: gnl_DSMZ_unitig_0_quiver_consensus_1862643_1861252 or gnl_DSMZ_unitig_0_quiver_consensus_5559125_5560558
   KEGG R00430; MetaNetX MNXR100460

4. CTP:pyruvate 2-O-phosphotransferase, EC 2.7.1.40
   H+ + Phosphoenolpyruvate + CDP → Pyruvate + CTP  (cytosol)
   Genes: gnl_DSMZ_unitig_0_quiver_consensus_1862643_1861252 or gnl_DSMZ_unitig_0_quiver_consensus_5559125_5560558
   KEGG R00572; MetaNetX MNXR103373

5. CTP:D-fructose-6-phosphate 1-phosphotransferase, EC 2.7.1.11
   CTP + D-fructose-6-phosphate → H+ + CDP + D-fructose-1,6-bisphosphate  (cytosol)
   KEGG R00767; MetaNetX MNXR106674

6. D-fructose-1,6-bisphosphate D-glyceraldehyde-3-phosphate-lyase (glycerone-phosphate-forming), EC 4.1.2.13, 4.1.2.7
   D-fructose-1,6-bisphosphate ⇌ Glycerone-phosphate + Glyceraldehyde3-phosphate  (cytosol)
   Genes: gnl_DSMZ_unitig_0_quiver_consensus_6549105_6548059
   KEGG R01068; MetaNetX MNXR99459

7. D-glyceraldehyde-3-phosphate aldose-ketose-isomerase, EC 5.3.1.1
   Glyceraldehyde3-phosphate ⇌ Glycerone-phosphate  (cytosol)
   Genes: gnl_DSMZ_unitig_0_quiver_consensus_938659_939411
   KEGG R01015; MetaNetX MNXR104918

8. Sedoheptulose 1,7-bisphosphate D-glyceraldehyde-3-phosphate-lyase, EC 4.1.2.13, 4.1.2.7
   Sedoheptulose 1,7-bisphosphate ⇌ Glycerone-phosphate + D-Erythrose4-phosphate  (cytosol)
   Genes: gnl_DSMZ_unitig_0_quiver_consensus_6549105_6548059
   KEGG R01829; MetaNetX MNXR99461

9. D-Fructose 1-phosphate D-glyceraldehyde-3-phosphate-lyase, EC 4.1.2.13, 4.1.2.7
   D-fructose-1-phosphate ⇌ Glycerone-phosphate + D-Glyceraldehyde  (cytosol)
   Genes: gnl_DSMZ_unitig_0_quiver_consensus_6549105_6548059
   KEGG R02568; MetaNetX MNXR99460

10. beta-D-fructose-1,6-bisphosphate D-glyceraldehyde-3-phosphate-lyase (glycerone-phosphate-forming), EC 4.1.2.13, 4.1.2.7
   1,6-di-O-phosphonato-beta-D-fructofuranose ⇌ Glycerone-phosphate + Glyceraldehyde3-phosphate  (cytosol)
   Genes: gnl_DSMZ_unitig_0_quiver_consensus_6549105_6548059

11. D-glyceraldehyde 3-phosphate:NADP+ oxidoreductase, EC 1.2.1.9
   H2O + NADP + Glyceraldehyde3-phosphate → 2 H+ + NADPH + 3-Phosphoglycerate  (cytosol)
   Genes: gnl_DSMZ_unitig_0_quiver_consensus_240754_242169 or gnl_DSMZ_unitig_0_quiver_consensus_4062040_4060589
   KEGG R01058; MetaNetX MNXR106811

12. ATP:3-phospho-D-glycerate 1-phosphotransferase, EC 2.7.2.3
   ATP + 3-Phosphoglycerate ⇌ ADP + 1,3-Bisphospho-D-glycerate  (cytosol)
   Genes: gnl_DSMZ_unitig_0_quiver_consensus_6551165_6550011
   KEGG R01512; MetaNetX MNXR102538

13. D-Glyceraldehyde-3-phosphate:NAD+ oxidoreductase(phosphorylating), EC 1.2.1.12
   Phosphate + NAD + Glyceraldehyde3-phosphate ⇌ H+ + NADH + 1,3-Bisphospho-D-glycerate  (cytosol)
   Genes: gnl_DSMZ_unitig_0_quiver_consensus_2143366_2144766 or gnl_DSMZ_unitig_0_quiver_consensus_5284974_5285963 or gnl_DSMZ_unitig_0_quiver_consensus_6552226_6551234
   KEGG R01061; MetaNetX MNXR100040

14. 2-Phospho-D-glycerate 2,3-phosphomutase, EC 5.4.2.12
   2-Phospho-D-glycerate ⇌ 3-Phosphoglycerate  (cytosol)
   Genes: gnl_DSMZ_unitig_0_quiver_consensus_448960_447434
   KEGG R01518; MetaNetX MNXR102547

15. CTP:Sedoheptulose 7-phosphate 1-phosphotransferase, EC 2.7.1.11
   CTP + Sedoheptulose7-phosphate → H+ + CDP + Sedoheptulose 1,7-bisphosphate  (cytosol)

16. CTP:D-Tagatose 6-phosphate 1-phosphotransferase, EC 2.7.1.11
   CTP + D-Tagatose 6-phosphate → H+ + CDP + D-Tagatose 1,6-biphosphate  (cytosol)
   KEGG R03237; MetaNetX MNXR108039

17. CTP:D-fructose-6-phosphate 1-phosphotransferase, EC 2.7.1.11
   CTP + 6-O-phosphonato-beta-D-fructofuranose → H+ + CDP + 1,6-di-O-phosphonato-beta-D-fructofuranose  (cytosol)

18. UTP:pyruvate 2-O-phosphotransferase, EC 2.7.1.40
   H+ + UDP + Phosphoenolpyruvate → Pyruvate + UTP  (cytosol)
   Genes: gnl_DSMZ_unitig_0_quiver_consensus_1862643_1861252 or gnl_DSMZ_unitig_0_quiver_consensus_5559125_5560558
   KEGG R00659; MetaNetX MNXR103372

19. UTP:D-fructose-6-phosphate 1-phosphotransferase, EC 2.7.1.11
   UTP + D-fructose-6-phosphate → H+ + UDP + D-fructose-1,6-bisphosphate  (cytosol)
   KEGG R00769; MetaNetX MNXR106676

20. UTP:Sedoheptulose 7-phosphate 1-phosphotransferase, EC 2.7.1.11
   UTP + Sedoheptulose7-phosphate → H+ + UDP + Sedoheptulose 1,7-bisphosphate  (cytosol)

21. UTP:D-Tagatose 6-phosphate 1-phosphotransferase, EC 2.7.1.11
   UTP + D-Tagatose 6-phosphate → H+ + UDP + D-Tagatose 1,6-biphosphate  (cytosol)
   KEGG R03238; MetaNetX MNXR108040

22. UTP:D-fructose-6-phosphate 1-phosphotransferase, EC 2.7.1.11
   UTP + 6-O-phosphonato-beta-D-fructofuranose → H+ + UDP + 1,6-di-O-phosphonato-beta-D-fructofuranose  (cytosol)

23. ITP:pyruvate 2-O-phosphotransferase, EC 2.7.1.40
   H+ + Phosphoenolpyruvate + IDP → Pyruvate + ITP  (cytosol)
   Genes: gnl_DSMZ_unitig_0_quiver_consensus_1862643_1861252 or gnl_DSMZ_unitig_0_quiver_consensus_5559125_5560558
   KEGG R00724; MetaNetX MNXR103374

24. ITP:D-fructose-6-phosphate 1-phosphotransferase, EC 2.7.1.11
   ITP + D-fructose-6-phosphate → H+ + IDP + D-fructose-1,6-bisphosphate  (cytosol)
   KEGG R00770; MetaNetX MNXR106677

25. ITP:Sedoheptulose 7-phosphate 1-phosphotransferase, EC 2.7.1.11
   ITP + Sedoheptulose7-phosphate → H+ + IDP + Sedoheptulose 1,7-bisphosphate  (cytosol)

26. ITP:D-Tagatose 6-phosphate 1-phosphotransferase, EC 2.7.1.11
   ITP + D-Tagatose 6-phosphate → H+ + IDP + D-Tagatose 1,6-biphosphate  (cytosol)
   KEGG R03239; MetaNetX MNXR108041

27. ITP:D-fructose-6-phosphate 1-phosphotransferase, EC 2.7.1.11
   ITP + 6-O-phosphonato-beta-D-fructofuranose → H+ + IDP + 1,6-di-O-phosphonato-beta-D-fructofuranose  (cytosol)

28. dATP:pyruvate 2-O-phosphotransferase, EC 2.7.1.40
   H+ + Phosphoenolpyruvate + dADP → Pyruvate + dATP  (cytosol)
   Genes: gnl_DSMZ_unitig_0_quiver_consensus_1862643_1861252 or gnl_DSMZ_unitig_0_quiver_consensus_5559125_5560558
   KEGG R01138; MetaNetX MNXR97145

29. dGTP:pyruvate 2-O-phosphotransferase, EC 2.7.1.40
   H+ + Phosphoenolpyruvate + dGDP → Pyruvate + dGTP  (cytosol)
   Genes: gnl_DSMZ_unitig_0_quiver_consensus_1862643_1861252 or gnl_DSMZ_unitig_0_quiver_consensus_5559125_5560558
   KEGG R01858; MetaNetX MNXR95613

30. NTP:pyruvate O2-phosphotransferase, EC 2.7.1.40
   H+ + Phosphoenolpyruvate + NDP → Pyruvate + NTP  (cytosol)
   Genes: gnl_DSMZ_unitig_0_quiver_consensus_1862643_1861252 or gnl_DSMZ_unitig_0_quiver_consensus_5559125_5560558
   KEGG R02320; MetaNetX MNXR107441

31. ATP:D-fructose-6-phosphate 1-phosphotransferase, EC 2.7.1.11
   ATP + D-fructose-6-phosphate → H+ + ADP + D-fructose-1,6-bisphosphate  (cytosol)
   KEGG R00756; MetaNetX MNXR106666

32. ATP:Sedoheptulose 7-phosphate 1-phosphotransferase, EC 2.7.1.11
   ATP + Sedoheptulose7-phosphate → H+ + ADP + Sedoheptulose 1,7-bisphosphate  (cytosol)
   KEGG R01843; MetaNetX MNXR102510

33. ATP:D-tagatose-6-phosphate 1-phosphotransferase, EC 2.7.1.56
   ATP + D-Tagatose 6-phosphate → H+ + ADP + D-Tagatose 1,6-biphosphate  (cytosol)
   KEGG R03236; MetaNetX MNXR102509

34. 3-Phospho-D-erythronate hydro-lyase, EC 4.2.1.11
   3-Phospho-D-erythronate ⇌ H2O + Phosphoenol-4-deoxy-3-tetrulosonate  (cytosol)
   Genes: gnl_DSMZ_unitig_0_quiver_consensus_1349908_1351194
   KEGG R04206; MetaNetX MNXR108733

35. ATP:D-fructose-6-phosphate 1-phosphotransferase, EC 2.7.1.11
   ATP + 6-O-phosphonato-beta-D-fructofuranose → H+ + ADP + 1,6-di-O-phosphonato-beta-D-fructofuranose  (cytosol)

Genes: gnl_DSMZ_unitig_0_quiver_consensus_1862643_1861252, gnl_DSMZ_unitig_0_quiver_consensus_5559125_5560558, gnl_DSMZ_unitig_0_quiver_consensus_1349908_1351194, gnl_DSMZ_unitig_0_quiver_consensus_938659_939411, gnl_DSMZ_unitig_0_quiver_consensus_240754_242169, gnl_DSMZ_unitig_0_quiver_consensus_4062040_4060589, gnl_DSMZ_unitig_0_quiver_consensus_2143366_2144766, gnl_DSMZ_unitig_0_quiver_consensus_5284974_5285963, gnl_DSMZ_unitig_0_quiver_consensus_6552226_6551234, gnl_DSMZ_unitig_0_quiver_consensus_6549105_6548059, gnl_DSMZ_unitig_0_quiver_consensus_6551165_6550011, gnl_DSMZ_unitig_0_quiver_consensus_448960_447434